Model Exported from COBRA Toolbox (hongzhonglu/yeast_GEM_multi_omics_analysis): Transport [m, mm]
Organism: Saccharomyces cerevisiae S288C
5 reactions and 3 genes.

1. H+ transport, mitochondrion-mitochondrial membrane (r_3957)
   H+ (s_0799) <-> H+ (s_3094)  (cytoplasm)

2. glycerol 3-phosphate transport, mitochondrion-mitochondrial membrane (r_3958)
   glycerol 3-phosphate (s_0770) <-> glycerol 3-phosphate (s_3218)  (cytoplasm)

3. CTP transport, mitochondrion-mitochondrial membrane (r_3960)
   CTP (s_0541) <-> CTP (s_3093)  (cytoplasm)
   Genes: RIM2

4. phosphate transport, mitochondrion-mitochondrial membrane (r_3961)
   phosphate (s_1326) <-> phosphate (s_3228)  (cytoplasm)
   Genes: PIC2 or MIR1

5. diphosphate transport, mitochondrion-mitochondrial membrane (r_3962)
   diphosphate (s_0636) <-> diphosphate (s_3095)  (cytoplasm)

Genes: RIM2, PIC2, MIR1